superpathway of phospholipid biosynthesis I (bacteria) in an organism or community that the file does not name
Subsystem of PC9.15_draft (dr-richard-barker/Myco_tissue_RNAseq), a genome-scale metabolic model of an organism or community that the file does not name. It holds 15 reactions and 4 genes.
The model file names no subsystems; reactions are grouped by the subsystem or pathway that their identifiers have in BiGG, VMH, KEGG or MetaCyc, so a group may be only a fragment of its pathway.

reaction | equation | compartment | EC | gene rule | PMID
rxn16846: 1-acylglycerol-3-phosphate O-acyltransferase | ACYL-SN-GLYCEROL-3P + Acyl-[acyl-carrier protein] -> 1-acyl-2-hexadecenoyl-sn-glycero-3-phosphate + ACP | cytosol | 2.3.1.51 | KAJ8697769.1 | -
rxn19270: cytidine diphosphoglyceride pyrophosphorylase | CTP + 1-acyl-2-hexadecenoyl-sn-glycero-3-phosphate -> CDP-DAG + PPi | cytosol | 2.7.7.41 | KAJ8696838.1 | -
rxn20569: CDP-diacylglycerol:L-serine 3-sn-phosphatidyltransferase | L-Serine + CDP-DAG -> 1,2-diacyl-sn-glycero-3-phospho-L-serine + CMP + H+ | cytosol | 2.7.8.8 | KAJ8700243.1 | -
rxn20526: phosphatidylglycerol phosphatase | 1-(3-sn-phosphatidyl)-sn-glycerol 3-phosphate + H2O -> L-1-PHOSPHATIDYL-GLYCEROL + Phosphate | cytosol | 3.1.3.27 | KAJ8697039.1 | -
rxn20527: PGP phosphatase | phosphatidylglycerolphosphate (1-oleoyl, 2-palmitoyl) + H2O -> (2S)-2,3-dihydroxypropyl (2R)-2-(hexadecanoyloxy)-3-[(9Z)-octadec-9-enoyloxy]propyl phosphate + Phosphate | cytosol | 3.1.3.27 | KAJ8697039.1 | -
rxn23713: 1-acylglycerolphosphate acyltransferase | Fatty-Acyl-CoA + ACYL-SN-GLYCEROL-3P -> CoA + 1-acyl-2-hexadecenoyl-sn-glycero-3-phosphate | cytosol | 2.3.1.51 | KAJ8697769.1 | -
rxn36936: phosphatidylglycerol phosphatase | phosphatidylglycerolphosphate (1,2-di-stearoyl) + H2O -> phosphatidylglycerol (dioctadecanoyl, n-C18:0) + Phosphate | cytosol | 3.1.3.27 | KAJ8697039.1 | -
rxn36937: phosphatidylglycerol phosphatase | 1,2-dipalmitoyl-phosphatidylglycerol-phosphate + H2O -> (2R)-2,3-bis(hexadecanoyloxy)propyl (2S)-2,3-dihydroxypropyl phosphate + Phosphate | cytosol | 3.1.3.27 | KAJ8697039.1 | -
rxn36938: phosphatidylglycerol phosphatase | Phosphatidylglycerophosphate (dihexadec-9-enoyl, n-C16:1) + H2O <-> phosphatidylglycerol (dihexadec-9-enoyl, n-C16:1) + Phosphate | cytosol | 3.1.3.27 | KAJ8697039.1 | -
rxn37217: 1-acylglycerolphosphate acyltransferase | Palmitoyl-CoA + 1-Palmitoylglycerol 3-phosphate <-> CoA + (2R)-2,3-bis(hexadecanoyloxy)propyl phosphate | cytosol | 2.3.1.51 | KAJ8697769.1 | -
rxn19272: cytidine diphosphoglyceride pyrophosphorylase | (2R)-2,3-bis(hexadecanoyloxy)propyl phosphate + CTP <-> 1,2-dihexadecanoyl-sn-glycero-3-CDP + PPi | cytosol | 2.7.7.41 | KAJ8696838.1 | -
rxn37005: CDP-diacylglycerol:L-serine 3-sn-phosphatidyltransferase | L-Serine + 1,2-dihexadecanoyl-sn-glycero-3-CDP -> 1,2-dipalmitoyl-phosphatidylserine + CMP + H+ | cytosol | 2.7.8.8 | KAJ8700243.1 | -
rxn37219: 1-acylglycerolphosphate acyltransferase | strcoa + 1-octadecanoyl-sn-glycerol 3-phosphate <-> CoA + (2R)-2,3-bis(octadecanoyloxy)propyl phosphate | cytosol | 2.3.1.51 | KAJ8697769.1 | -
rxn36659: cytidine diphosphoglyceride pyrophosphorylase | (2R)-2,3-bis(octadecanoyloxy)propyl phosphate + CTP <-> PPi + CDP-1,2-dioctadecanoylglycerol | cytosol | 2.7.7.41 | KAJ8696838.1 | -
rxn37004: CDP-diacylglycerol:L-serine 3-sn-phosphatidyltransferase | L-Serine + CDP-1,2-dioctadecanoylglycerol -> phosphatidylserine (dioctadecanoyl, n-C18:0) + CMP + H+ | cytosol | 2.7.8.8 | KAJ8700243.1 | -

Genes: KAJ8697769.1, KAJ8696838.1, KAJ8697039.1, KAJ8700243.1